Biosynthesis of various plant secondary metabolites - Bacillus cereus ATCC 10987
KEGG pathway bca00999
Organism: Bacillus cereus ATCC 10987 (Prokaryotes > Bacteria > Bacilli > Bacillus)
Genes are placed on KEGG's reference pathway by orthology. The organism may not use every step.
Class: Metabolism > Biosynthesis of other secondary metabolites

Reactions:
* L-Methionine => S-Adenosyl-L-methionine. Orthophosphate + Diphosphate + S-Adenosyl-L-methionine <=> ATP + L-Methionine + H2O (R00177, EC 2.5.1.6). Catalysed by S-adenosylmethionine synthetase: metK (BCE_0391), metK (BCE_4914).
* 3-Dehydroshikimate => 3,5-Dehydroshikimate. 3-Dehydroshikimate + NADP+ <=> 3,5-Dehydroshikimate + NADPH + H+ (R12885, EC 1.1.1.25). Catalysed by shikimate dehydrogenase: aroE (BCE_4415).
